Pathway: Metabolic pathways - Mycobacterium intracellulare subsp. chimaera (part 4 of 8)
KEGG pathway mchi01100
Organism: Mycobacterium intracellulare subsp. chimaera (Prokaryotes > Bacteria > Actinomycetota > Mycobacterium)
Projected from a reference pathway through KEGG orthologs, so not all of it need apply to this organism.

Propanoyl-CoA metabolism, propanoyl-CoA => succinyl-CoA (module M00741, complete in this genome)
2) (S)-Methylmalonyl-CoA <=> (R)-Methylmalonyl-CoA. (R)-Methylmalonyl-CoA <=> (S)-Methylmalonyl-CoA (R02765, EC 5.1.99.1). Catalysed by methylmalonyl-CoA/ethylmalonyl-CoA epimerase: AN480_07920.
3) (R)-Methylmalonyl-CoA <=> Succinyl-CoA (R00833, EC 5.4.99.2). Catalysed by methylmalonyl-CoA mutase: AN480_16300, AN480_16305; methylmalonyl-CoA mutase, N-terminal domain: AN480_04700; methylmalonyl-CoA mutase, C-terminal domain: AN480_29445.

Dissimilatory nitrate reduction, nitrate => ammonia (module M00530, complete in this genome)
1) Nitrate <=> Nitrite. Nitrite + Acceptor + H2O <=> Nitrate + Reduced acceptor (R00798, EC 1.7.99.-). Catalysed by nitrate reductase / nitrite oxidoreductase, alpha subunit: AN480_07120; nitrate reductase / nitrite oxidoreductase, beta subunit: AN480_07125; nitrate reductase gamma subunit: AN480_07135. Alternatively: Nitrate + Hydroquinone <=> Nitrite + Quinone + H2O (R09497, EC 1.7.5.1). Catalysed by nitrate reductase / nitrite oxidoreductase, alpha subunit: AN480_07120; nitrate reductase / nitrite oxidoreductase, beta subunit: AN480_07125; nitrate reductase gamma subunit: AN480_07135.
2) Nitrite <=> Ammonia. Ammonia + 3 NAD+ + 2 H2O <=> Nitrite + 3 NADH + 3 H+ (R00787, EC 1.7.1.15). Catalysed by nitrite reductase (NADH) large subunit: AN480_25005; nitrite reductase (NADH) small subunit: AN480_25000.

Phosphatidylethanolamine (PE) biosynthesis, PA => PS => PE (module M00093, complete in this genome)
1) Phosphatidate <=> CDP-diacylglycerol. CTP + Phosphatidate <=> Diphosphate + CDP-diacylglycerol (R01799, EC 2.7.7.41). Catalysed by phosphatidate cytidylyltransferase: AN480_18830.
2) CDP-diacylglycerol <=> Phosphatidylserine. CDP-diacylglycerol + L-Serine <=> CMP + Phosphatidylserine (R01800, EC 2.7.8.8). Catalysed by CDP-diacylglycerol---serine O-phosphatidyltransferase: AN480_24055.
3) Phosphatidylserine <=> Phosphatidylethanolamine. Phosphatidylserine <=> Phosphatidylethanolamine + CO2 (R02055, EC 4.1.1.65). Catalysed by phosphatidylserine decarboxylase: AN480_18900.

Arginine biosynthesis, ornithine => arginine (module M00844, complete in this genome)
1) Carbamoyl phosphate + L-Ornithine <=> L-Citrulline. Carbamoyl phosphate + L-Ornithine <=> Orthophosphate + L-Citrulline (R01398, EC 2.1.3.3). Catalysed by ornithine carbamoyltransferase: AN480_15400.
2) L-Citrulline + L-Aspartate <=> N-(L-Arginino)succinate. ATP + L-Citrulline + L-Aspartate <=> AMP + Diphosphate + N-(L-Arginino)succinate (R01954, EC 6.3.4.5). Catalysed by argininosuccinate synthase: AN480_15390.
3) N-(L-Arginino)succinate <=> L-Arginine + Fumarate. N-(L-Arginino)succinate <=> Fumarate + L-Arginine (R01086, EC 4.3.2.1). Catalysed by argininosuccinate lyase: AN480_15385.

GDP-Man biosynthesis, Fru-6P => GDP-Man (module M01000, complete in this genome)
1) D-Fructose 6-phosphate <=> D-Mannose 6-phosphate. D-Mannose 6-phosphate <=> D-Fructose 6-phosphate (R00772, EC 5.3.1.8). Catalysed by mannose-6-phosphate isomerase: AN480_21410.
2) D-Mannose 6-phosphate <=> D-Mannose 1-phosphate (R01818, EC 5.4.2.8). Catalysed by phosphomannomutase: AN480_21420, AN480_21785.
3) D-Mannose 1-phosphate <=> GDP-mannose. GTP + D-Mannose 1-phosphate <=> Diphosphate + GDP-mannose (R00885, EC 2.7.7.13). Catalysed by mannose-1-phosphate guanylyltransferase: AN480_21460.

Cysteine biosynthesis, serine => cysteine (module M00021, complete in this genome)
1) L-Serine <=> O-Acetyl-L-serine. L-Serine + Acetyl-CoA <=> O-Acetyl-L-serine + CoA (R00586, EC 2.3.1.30). Catalysed by serine O-acetyltransferase: AN480_10380.
2) O-Acetyl-L-serine + Hydrogen sulfide <=> L-Cysteine. O-Acetyl-L-serine + Hydrogen sulfide <=> L-Cysteine + Acetate (R00897, EC 2.5.1.47). Catalysed by cysteine synthase: AN480_01970, AN480_10385.

Cysteine biosynthesis, homocysteine + serine => cysteine (module M00338, complete in this genome)
1) L-Serine + L-Homocysteine <=> L-Cystathionine. L-Serine + L-Homocysteine <=> L-Cystathionine + H2O (R01290, EC 4.2.1.22). Catalysed by cystathionine beta-synthase: AN480_06620.
2) L-Cystathionine <=> L-Cysteine. L-Cystathionine + H2O <=> L-Cysteine + Ammonia + 2-Oxobutanoate (R01001, EC 4.4.1.1). Catalysed by cystathionine gamma-lyase: AN480_19485.

Phosphate acetyltransferase-acetate kinase pathway, acetyl-CoA => acetate (module M00579, complete in this genome)
1) Acetyl-CoA <=> Acetyl phosphate. Acetyl-CoA + Orthophosphate <=> CoA + Acetyl phosphate (R00230, EC 2.3.1.8). Catalysed by phosphate acetyltransferase: AN480_24310.
2) Acetyl phosphate <=> Acetate. ATP + Acetate <=> ADP + Acetyl phosphate (R00315, EC 2.7.2.1). Catalysed by acetate kinase: AN480_24305.

Proline degradation, proline => glutamate (module M00970, complete in this genome)
1) L-Proline <=> (S)-1-Pyrroline-5-carboxylate. L-Proline + Quinone <=> (S)-1-Pyrroline-5-carboxylate + Hydroquinone (R01253, EC 1.5.5.2). Catalysed by proline dehydrogenase: AN480_07250.
2) (S)-1-Pyrroline-5-carboxylate <=> L-Glutamate 5-semialdehyde. L-Glutamate 5-semialdehyde <=> (S)-1-Pyrroline-5-carboxylate + H2O (R03314). Non-enzymatic.
3) L-Glutamate 5-semialdehyde <=> L-Glutamate. L-Glutamate 5-semialdehyde + NADP+ + H2O <=> L-Glutamate + NADPH + H+ (R13148, EC 1.2.1.88). Catalysed by 1-pyrroline-5-carboxylate dehydrogenase: AN480_07245.

UDP-GlcA/GalA biosynthesis, UDP-Glc => UDP-GlcA => UDP-GalA (module M00999, complete in this genome)
1) UDP-glucose <=> UDP-glucuronate. UDP-glucose + H2O + 2 NAD+ <=> UDP-glucuronate + 2 NADH + 2 H+ (R00286, EC 1.1.1.22). Catalysed by UDPglucose 6-dehydrogenase: AN480_16215, AN480_24605.
2) UDP-glucuronate <=> UDP-D-galacturonate (R01385, EC 5.1.3.6). Catalysed by UDP-glucuronate 4-epimerase: AN480_05090, AN480_13685.

Reductive citrate cycle (Arnon-Buchanan cycle) (module M00173, partly present)
1) Acetyl-CoA <=> Pyruvate. 2 Reduced ferredoxin + Acetyl-CoA + CO2 + 2 H+ <=> 2 Oxidized ferredoxin + Pyruvate + CoA (R01196, EC 1.2.7.11). Catalysed by 2-oxoglutarate/2-oxoacid ferredoxin oxidoreductase subunit alpha: AN480_08760; 2-oxoglutarate/2-oxoacid ferredoxin oxidoreductase subunit beta: AN480_08765.
2) Pyruvate <=> Phosphoenolpyruvate. ATP + Pyruvate + Orthophosphate <=> AMP + Phosphoenolpyruvate + Diphosphate (R00206, EC 2.7.9.1). Catalysed by pyruvate, orthophosphate dikinase: AN480_06885.
3) Phosphoenolpyruvate <=> Oxaloacetate. Orthophosphate + Oxaloacetate <=> H2O + Phosphoenolpyruvate + CO2 (R00345, EC 4.1.1.31). Catalysed by phosphoenolpyruvate carboxylase: AN480_16750.
  Alternative to steps 2-3: Pyruvate <=> Oxaloacetate. ATP + Pyruvate + HCO3- <=> ADP + Orthophosphate + Oxaloacetate (R00344, EC 6.4.1.1). Catalysed by pyruvate carboxylase: AN480_01525.
4) Oxaloacetate <=> (S)-Malate. Reaction R00342 (AN480_07475), as in step 10 of module M00009.
5) (S)-Malate <=> Fumarate. Reaction R01082 (aspA), as in step 9 of module M00009.
6) Fumarate <=> Succinate. Reaction R02164 (AN480_21855, AN480_25030, AN480_10055, AN480_21860, AN480_25035, AN480_21845, AN480_21850), as in step 8 of module M00009.
7) Succinate <=> Succinyl-CoA. Reaction R00405 (AN480_05885, AN480_05880), as in step 7 of module M00009.
8) Succinyl-CoA <=> 2-Oxoglutarate. Reaction R01197 (AN480_08760, AN480_08765), as in the alternative to steps 4-5 of module M00009.
9) 2-Oxoglutarate <=> Isocitrate. Reaction R00267 (AN480_21925, AN480_21930), as in step 3 of module M00009.
10) Isocitrate <=> cis-Aconitate. Reaction R01900 (acnA), as in step 2 of module M00009.
11) cis-Aconitate <=> Citrate. Reaction R01325 (acnA), as in step 2 of module M00009.
12) Citrate <=> (3S)-Citryl-CoA. Reaction R01322. No gene is listed for this step.
13) (3S)-Citryl-CoA <=> Oxaloacetate + Acetyl-CoA. Reaction R00354. No gene is listed for this step.

Tetrahydrofolate biosynthesis, GTP => THF (module M00126, partly present)
1) GTP <=> Formamidopyrimidine nucleoside triphosphate. GTP + H2O <=> Formamidopyrimidine nucleoside triphosphate (R00428, EC 3.5.4.16). Catalysed by GTP cyclohydrolase IA: AN480_02280.
2) Formamidopyrimidine nucleoside triphosphate <=> 2,5-Diaminopyrimidine nucleoside triphosphate. Formamidopyrimidine nucleoside triphosphate + H2O <=> 2,5-Diaminopyrimidine nucleoside triphosphate + Formate (R05046, EC 3.5.4.16). Catalysed by GTP cyclohydrolase IA: AN480_02280.
3) 2,5-Diaminopyrimidine nucleoside triphosphate <=> 2,5-Diamino-6-(5'-triphosphoryl-3',4'-trihydroxy-2'-oxopentyl)-amino-4-oxopyrimidine (R05048, EC 3.5.4.16). Catalysed by GTP cyclohydrolase IA: AN480_02280.
4) 2,5-Diamino-6-(5'-triphosphoryl-3',4'-trihydroxy-2'-oxopentyl)-amino-4-oxopyrimidine <=> 7,8-Dihydroneopterin 3'-triphosphate. 7,8-Dihydroneopterin 3'-triphosphate + H2O <=> 2,5-Diamino-6-(5'-triphosphoryl-3',4'-trihydroxy-2'-oxopentyl)-amino-4-oxopyrimidine (R04639, EC 3.5.4.16). Catalysed by GTP cyclohydrolase IA: AN480_02280.
5) 7,8-Dihydroneopterin 3'-triphosphate <=> Dihydroneopterin phosphate. Reaction R04638. No gene is listed for this step.
6) Dihydroneopterin phosphate <=> 7,8-Dihydroneopterin. Reaction R04621. No gene is listed for this step.
7) 7,8-Dihydroneopterin <=> 6-(Hydroxymethyl)-7,8-dihydropterin. 7,8-Dihydroneopterin <=> Glycolaldehyde + 6-(Hydroxymethyl)-7,8-dihydropterin (R03504, EC 4.1.2.25). Catalysed by 7,8-dihydroneopterin aldolase/epimerase/oxygenase: AN480_02290.
8) 6-(Hydroxymethyl)-7,8-dihydropterin <=> 6-Hydroxymethyl-7,8-dihydropterin diphosphate. ATP + 6-(Hydroxymethyl)-7,8-dihydropterin <=> AMP + 6-Hydroxymethyl-7,8-dihydropterin diphosphate (R03503, EC 2.7.6.3). Catalysed by 2-amino-4-hydroxy-6-hydroxymethyldihydropteridine diphosphokinase: AN480_02295.
9) From the product of step 7: 6-(Hydroxymethyl)-7,8-dihydropterin <=> Dihydropteroate. 6-(Hydroxymethyl)-7,8-dihydropterin + 4-Aminobenzoate <=> Dihydropteroate + H2O (R03066, EC 2.5.1.15). Catalysed by dihydropteroate synthase: AN480_02285, AN480_07335.
10) From the product of step 8: 6-Hydroxymethyl-7,8-dihydropterin diphosphate <=> Dihydropteroate. 6-Hydroxymethyl-7,8-dihydropterin diphosphate + 4-Aminobenzoate <=> Diphosphate + Dihydropteroate (R03067, EC 2.5.1.15). Catalysed by dihydropteroate synthase: AN480_02285, AN480_07335.
11) Dihydropteroate <=> Dihydrofolate. ATP + Dihydropteroate + L-Glutamate <=> ADP + Orthophosphate + Dihydrofolate (R02237, EC 6.3.2.12, 6.3.2.17). Catalysed by dihydrofolate synthase / folylpolyglutamate synthase: AN480_08790.
12) Dihydrofolate <=> Tetrahydrofolate. Tetrahydrofolate + NAD+ <=> Dihydrofolate + NADH + H+ (R00936, EC 1.5.1.3). Catalysed by dihydrofolate reductase: AN480_18420, AN480_28225. Alternatively: Tetrahydrofolate + NADP+ <=> Dihydrofolate + NADPH + H+ (R00939, EC 1.5.1.3). Catalysed by dihydrofolate reductase: AN480_18420, AN480_28225.

Cobalamin biosynthesis, aerobic, uroporphyrinogen III => precorrin 2 => cobyrinate a,c-diamide (module M00925, partly present)
1) Uroporphyrinogen III <=> Precorrin 2. Reaction R03194 (AN480_18675, AN480_23660), as in step 6 of module M00846.
2) Precorrin 2 <=> Precorrin 3A. S-Adenosyl-L-methionine + Precorrin 2 <=> S-Adenosyl-L-homocysteine + Precorrin 3A + H+ (R03948, EC 2.1.1.130). Catalysed by precorrin-2 C20-methyltransferase / precorrin-3B C17-methyltransferase: AN480_12210.
3) Precorrin 3A <=> Precorrin 3B. Precorrin 3A + Oxygen + NADH + H+ <=> Precorrin 3B + NAD+ + H2O (R05217, EC 1.14.13.83). Catalysed by precorrin-3B synthase: AN480_12220.
4) Precorrin 3B <=> Precorrin 4. S-Adenosyl-L-methionine + Precorrin 3B <=> S-Adenosyl-L-homocysteine + Precorrin 4 (R05180, EC 2.1.1.131). Catalysed by precorrin-2 C20-methyltransferase / precorrin-3B C17-methyltransferase: AN480_12210.
5) Precorrin 4 <=> Precorrin 5. S-Adenosyl-L-methionine + Precorrin 4 <=> S-Adenosyl-L-homocysteine + Precorrin 5 (R05181, EC 2.1.1.133). Catalysed by precorrin-4/cobalt-precorrin-4 C11-methyltransferase: AN480_12190.
6) Precorrin 5 <=> Precorrin 6X. Precorrin 6X + Acetate + S-Adenosyl-L-homocysteine <=> Precorrin 5 + S-Adenosyl-L-methionine + H2O (R05219, EC 2.1.1.152). Catalysed by precorrin-6A synthase: AN480_05840.
7) Precorrin 6X <=> Precorrin 6Y. Precorrin 6Y + NADP+ <=> Precorrin 6X + NADPH + H+ (R05150, EC 1.3.1.54). Catalysed by precorrin-6A/cobalt-precorrin-6A reductase: AN480_12195.
8) Precorrin 6Y <=> Precorrin 8X. 2 S-Adenosyl-L-methionine + Precorrin 6Y <=> 2 S-Adenosyl-L-homocysteine + Precorrin 8X + CO2 (R05149, EC 2.1.1.132). Catalysed by precorrin-6B C5,15-methyltransferase / cobalt-precorrin-6B C5,C15-methyltransferase: AN480_12185.
9) Precorrin 8X <=> Hydrogenobyrinate (R05177, EC 5.4.99.61). Catalysed by precorrin-8X/cobalt-precorrin-8 methylmutase: AN480_12215.
10) Hydrogenobyrinate <=> Hydrogenobyrinate a,c diamide. Hydrogenobyrinate + 2 L-Glutamine + 2 ATP + 2 H2O <=> Hydrogenobyrinate a,c diamide + 2 Orthophosphate + 2 L-Glutamate + 2 ADP (R05224, EC 6.3.5.9). Catalysed by cobyrinic acid a,c-diamide synthase: AN480_18680.
11) Hydrogenobyrinate a,c diamide <=> Cob(II)yrinate a,c diamide. Hydrogenobyrinate a,c diamide + Cobalt ion + ATP + H2O <=> Cob(II)yrinate a,c diamide + Orthophosphate + ADP + H+ (R05227, EC 6.6.1.2). Catalysed by cobaltochelatase CobN: AN480_12250.

Heme biosynthesis, plants and bacteria, glutamate => heme (module M00121, partly present)
1) L-Glutamate <=> L-Glutamyl-tRNA(Glu). tRNA(Glu) + L-Glutamate + ATP <=> L-Glutamyl-tRNA(Glu) + Diphosphate + AMP (R05578, EC 6.1.1.17). Catalysed by glutamyl-tRNA synthetase: AN480_19350.
2) L-Glutamyl-tRNA(Glu) <=> (S)-4-Amino-5-oxopentanoate. Reaction R04109 (AN480_23670), as in step 1 of module M00926.
3) (S)-4-Amino-5-oxopentanoate <=> 5-Aminolevulinate. Reaction R02272 (AN480_23575), as in step 2 of module M00926.
4) 5-Aminolevulinate <=> Porphobilinogen. Reaction R00036 (AN480_23655), as in step 3 of module M00926.
5) Porphobilinogen <=> Hydroxymethylbilane. Reaction R00084 (AN480_23665), as in step 4 of module M00926.
6) Hydroxymethylbilane <=> Uroporphyrinogen III. Reaction R03165 (AN480_24985, AN480_23660), as in step 5 of module M00926.
7) Uroporphyrinogen III <=> Coproporphyrinogen III. Reaction R03197 (AN480_18035), as in step 6 of module M00926.
8) Coproporphyrinogen III <=> Protoporphyrinogen IX. Reaction R03220 or R06895. No gene is listed for this step.
9) Protoporphyrinogen IX <=> Protoporphyrin. Protoporphyrinogen IX + 3 Oxygen <=> Protoporphyrin + 3 Hydrogen peroxide (R03222, EC 1.3.3.4). Catalysed by protoporphyrinogen/coproporphyrinogen III oxidase: AN480_18030.
10) Protoporphyrin <=> Heme. Protoporphyrin + Fe2+ <=> Heme + 2 H+ (R00310, EC 4.98.1.1). Catalysed by protoporphyrin/coproporphyrin ferrochelatase: AN480_16370.

Riboflavin biosynthesis, plants and bacteria, GTP => riboflavin/FMN/FAD (module M00125, partly present)
1) GTP <=> 2,5-Diamino-6-(5-phospho-D-ribosylamino)pyrimidin-4(3H)-one. GTP + 4 H2O <=> Formate + 2,5-Diamino-6-(5-phospho-D-ribosylamino)pyrimidin-4(3H)-one + 2 Orthophosphate (R00425, EC 3.5.4.25). Catalysed by 3,4-dihydroxy 2-butanone 4-phosphate synthase / GTP cyclohydrolase II: AN480_16855.
2) 2,5-Diamino-6-(5-phospho-D-ribosylamino)pyrimidin-4(3H)-one <=> 5-Amino-6-(5'-phosphoribosylamino)uracil. 2,5-Diamino-6-(5-phospho-D-ribosylamino)pyrimidin-4(3H)-one + H2O <=> 5-Amino-6-(5'-phosphoribosylamino)uracil + Ammonia (R03459, EC 3.5.4.26). Catalysed by diaminohydroxyphosphoribosylaminopyrimidine deaminase / 5-amino-6-(5-phosphoribosylamino)uracil reductase: AN480_16875.
3) 5-Amino-6-(5'-phosphoribosylamino)uracil <=> 5-Amino-6-(5'-phospho-D-ribitylamino)uracil. 5-Amino-6-(5'-phospho-D-ribitylamino)uracil + NADP+ <=> 5-Amino-6-(5'-phosphoribosylamino)uracil + NADPH + H+ (R03458, EC 1.1.1.193). Catalysed by diaminohydroxyphosphoribosylaminopyrimidine deaminase / 5-amino-6-(5-phosphoribosylamino)uracil reductase: AN480_16875.
4) 5-Amino-6-(5'-phospho-D-ribitylamino)uracil <=> 5-Amino-6-(1-D-ribitylamino)uracil. Reaction R07280. No gene is listed for this step.
5) New starting compound: D-Ribulose 5-phosphate <=> L-3,4-Dihydroxybutan-2-one 4-phosphate. D-Ribulose 5-phosphate <=> L-3,4-Dihydroxybutan-2-one 4-phosphate + Formate (R07281, EC 4.1.99.12). Catalysed by 3,4-dihydroxy 2-butanone 4-phosphate synthase / GTP cyclohydrolase II: AN480_16855.
6) 5-Amino-6-(1-D-ribitylamino)uracil + L-3,4-Dihydroxybutan-2-one 4-phosphate <=> 6,7-Dimethyl-8-(D-ribityl)lumazine. 5-Amino-6-(1-D-ribitylamino)uracil + L-3,4-Dihydroxybutan-2-one 4-phosphate <=> 6,7-Dimethyl-8-(D-ribityl)lumazine + 2 H2O + Orthophosphate (R04457, EC 2.5.1.78). Catalysed by 6,7-dimethyl-8-ribityllumazine synthase: AN480_16850.
7) 6,7-Dimethyl-8-(D-ribityl)lumazine <=> Riboflavin. 2 6,7-Dimethyl-8-(D-ribityl)lumazine <=> Riboflavin + 5-Amino-6-(1-D-ribitylamino)uracil (R00066, EC 2.5.1.9). Catalysed by riboflavin synthase: AN480_16860.
8) Riboflavin <=> FMN. ATP + Riboflavin <=> ADP + FMN (R00549, EC 2.7.1.26). Catalysed by riboflavin kinase / FMN adenylyltransferase: AN480_18565.
9) FMN <=> FAD. ATP + FMN <=> Diphosphate + FAD (R00161, EC 2.7.7.2). Catalysed by riboflavin kinase / FMN adenylyltransferase: AN480_18565.

Leucine degradation, leucine => acetoacetate + acetyl-CoA (module M00036, partly present)
1) L-Leucine <=> 4-Methyl-2-oxopentanoate. L-Leucine + 2-Oxoglutarate <=> 4-Methyl-2-oxopentanoate + L-Glutamate (R01090, EC 2.6.1.42). Catalysed by branched-chain amino acid aminotransferase: AN480_11530.
2) 4-Methyl-2-oxopentanoate + Enzyme N6-(lipoyl)lysine => [Dihydrolipoyllysine-residue (2-methylpropanoyl)transferase] S-(3-methylbutanoyl)dihydrolipoyllysine. 4-Methyl-2-oxopentanoate + Thiamin diphosphate <=> 3-Methyl-1-hydroxybutyl-ThPP + CO2 (R07601, EC 1.2.4.4). Catalysed by 2-oxoisovalerate dehydrogenase E1 component subunit alpha: AN480_08575; 2-oxoisovalerate dehydrogenase E1 component subunit beta: AN480_08580. Then: 3-Methyl-1-hydroxybutyl-ThPP + Enzyme N6-(lipoyl)lysine <=> [Dihydrolipoyllysine-residue (2-methylpropanoyl)transferase] S-(3-methylbutanoyl)dihydrolipoyllysine + Thiamin diphosphate (R07602, EC 1.2.4.4). Catalysed by 2-oxoisovalerate dehydrogenase E1 component subunit alpha: AN480_08575; 2-oxoisovalerate dehydrogenase E1 component subunit beta: AN480_08580.
3) [Dihydrolipoyllysine-residue (2-methylpropanoyl)transferase] S-(3-methylbutanoyl)dihydrolipoyllysine <=> 3-Methylbutanoyl-CoA + Enzyme N6-(dihydrolipoyl)lysine. 3-Methylbutanoyl-CoA + Enzyme N6-(dihydrolipoyl)lysine <=> CoA + [Dihydrolipoyllysine-residue (2-methylpropanoyl)transferase] S-(3-methylbutanoyl)dihydrolipoyllysine (R04097, EC 2.3.1.168). Catalysed by 2-oxoisovalerate dehydrogenase E2 component (dihydrolipoyl transacylase): AN480_08585.
4) Enzyme N6-(dihydrolipoyl)lysine <=> Enzyme N6-(lipoyl)lysine. Reaction R07618 (AN480_23895), as in step 6 of module M00009.
5) From the product of step 3: 3-Methylbutanoyl-CoA <=> 3-Methylcrotonyl-CoA. 3-Methylbutanoyl-CoA + FAD <=> 3-Methylcrotonyl-CoA + FADH2 (R04095, EC 1.3.8.7). Catalysed by acyl-CoA dehydrogenase: AN480_00190, AN480_01375, AN480_05015, AN480_05965, AN480_15005, AN480_19900, AN480_20360, AN480_20400, AN480_24475, AN480_25235, AN480_25795.
6) 3-Methylcrotonyl-CoA <=> 3-Methylglutaconyl-CoA. ATP + 3-Methylcrotonyl-CoA + HCO3- <=> ADP + Orthophosphate + 3-Methylglutaconyl-CoA (R04138, EC 6.4.1.4). Catalysed by 3-methylcrotonyl-CoA carboxylase alpha subunit: AN480_08555; 3-methylcrotonyl-CoA carboxylase beta subunit: AN480_08550.
7) 3-Methylglutaconyl-CoA <=> (S)-3-Hydroxy-3-methylglutaryl-CoA. Reaction R02085. No gene is listed for this step.
8) (S)-3-Hydroxy-3-methylglutaryl-CoA <=> Acetoacetate. (S)-3-Hydroxy-3-methylglutaryl-CoA <=> Acetyl-CoA + Acetoacetate (R01360, EC 4.1.3.4). Catalysed by hydroxymethylglutaryl-CoA lyase: AN480_20390.

Menaquinone biosynthesis, chorismate (+ polyprenyl-PP) => menaquinol (module M00116, partly present)
1) Chorismate <=> Isochorismate (R01717, EC 5.4.4.2). Catalysed by isochorismate synthase: AN480_21170.
2) Isochorismate <=> 2-Succinyl-5-enolpyruvyl-6-hydroxy-3-cyclohexene-1-carboxylate. Reaction R08165. No gene is listed for this step.
3) 2-Succinyl-5-enolpyruvyl-6-hydroxy-3-cyclohexene-1-carboxylate <=> (1R,6R)-6-Hydroxy-2-succinylcyclohexa-2,4-diene-1-carboxylate. Reaction R08166. No gene is listed for this step.
4) (1R,6R)-6-Hydroxy-2-succinylcyclohexa-2,4-diene-1-carboxylate <=> 2-Succinylbenzoate. 2-Succinylbenzoate + H2O <=> (1R,6R)-6-Hydroxy-2-succinylcyclohexa-2,4-diene-1-carboxylate (R04031, EC 4.2.1.113). Catalysed by o-succinylbenzoate synthase: AN480_23415.
5) 2-Succinylbenzoate <=> 2-Succinylbenzoyl-CoA. ATP + 2-Succinylbenzoate + CoA <=> AMP + Diphosphate + 2-Succinylbenzoyl-CoA (R04030, EC 6.2.1.26). Catalysed by o-succinylbenzoate---CoA ligase: AN480_23490.
6) 2-Succinylbenzoyl-CoA <=> 1,4-Dihydroxy-2-naphthoyl-CoA. 2-Succinylbenzoyl-CoA <=> 1,4-Dihydroxy-2-naphthoyl-CoA + H2O (R07263, EC 4.1.3.36). Catalysed by naphthoate synthase: AN480_23460.
7) 1,4-Dihydroxy-2-naphthoyl-CoA <=> 1,4-Dihydroxy-2-naphthoate. 1,4-Dihydroxy-2-naphthoyl-CoA + H2O <=> 1,4-Dihydroxy-2-naphthoate + CoA (R07262, EC 3.1.2.28). Catalysed by 1,4-dihydroxy-2-naphthoyl-CoA hydrolase: AN480_14185.
8) 1,4-Dihydroxy-2-naphthoate + all-trans-Polyprenyl diphosphate <=> Demethylmenaquinol. all-trans-Polyprenyl diphosphate + 1,4-Dihydroxy-2-naphthoate <=> Demethylmenaquinol + Diphosphate + CO2 (R10757, EC 2.5.1.74). Catalysed by 1,4-dihydroxy-2-naphthoate polyprenyltransferase: AN480_23530.
9) Demethylmenaquinol <=> Menaquinol. Demethylmenaquinol + S-Adenosyl-L-methionine <=> Menaquinol + S-Adenosyl-L-homocysteine (R09736, EC 2.1.1.163). Catalysed by demethylmenaquinone methyltransferase / 2-methoxy-6-polyprenyl-1,4-benzoquinol methylase: AN480_23260.

Shikimate pathway, phosphoenolpyruvate + erythrose-4P => chorismate (module M00022, partly present)
1) Phosphoenolpyruvate + D-Erythrose 4-phosphate <=> 2-Dehydro-3-deoxy-D-arabino-heptonate 7-phosphate. Phosphoenolpyruvate + D-Erythrose 4-phosphate + H2O <=> 2-Dehydro-3-deoxy-D-arabino-heptonate 7-phosphate + Orthophosphate (R01826, EC 2.5.1.54). Catalysed by 3-deoxy-7-phosphoheptulonate synthase: AN480_10175, AN480_11690.
2) 2-Dehydro-3-deoxy-D-arabino-heptonate 7-phosphate <=> 3-Dehydroquinate. 2-Dehydro-3-deoxy-D-arabino-heptonate 7-phosphate <=> 3-Dehydroquinate + Orthophosphate (R03083, EC 4.2.3.4). Catalysed by 3-dehydroquinate synthase: AN480_17080.
3) 3-Dehydroquinate <=> 3-Dehydroshikimate. 3-Dehydroquinate <=> 3-Dehydroshikimate + H2O (R03084, EC 4.2.1.10). Catalysed by 3-dehydroquinate dehydratase II: AN480_17075.
4) 3-Dehydroshikimate <=> Shikimate. Reaction R02413. No gene is listed for this step.
5) Shikimate <=> Shikimate 3-phosphate. ATP + Shikimate <=> ADP + Shikimate 3-phosphate (R02412, EC 2.7.1.71). Catalysed by shikimate kinase: AN480_17085.
6) Shikimate 3-phosphate <=> 5-O-(1-Carboxyvinyl)-3-phosphoshikimate. Phosphoenolpyruvate + Shikimate 3-phosphate <=> Orthophosphate + 5-O-(1-Carboxyvinyl)-3-phosphoshikimate (R03460, EC 2.5.1.19). Catalysed by 3-phosphoshikimate 1-carboxyvinyltransferase: AN480_21270.
7) 5-O-(1-Carboxyvinyl)-3-phosphoshikimate <=> Chorismate. 5-O-(1-Carboxyvinyl)-3-phosphoshikimate <=> Chorismate + Orthophosphate (R01714, EC 4.2.3.5). Catalysed by chorismate synthase: AN480_17090.

De novo pyrimidine biosynthesis, glutamine (+ PRPP) => UMP (module M00051, partly present)
1) L-Glutamine <=> Carbamoyl phosphate. 2 ATP + L-Glutamine + HCO3- + H2O <=> 2 ADP + Orthophosphate + L-Glutamate + Carbamoyl phosphate (R00575, EC 6.3.5.5). Catalysed by carbamoyl-phosphate synthase large subunit: AN480_16975; carbamoyl-phosphate synthase small subunit: AN480_16980.
2) Carbamoyl phosphate <=> N-Carbamoyl-L-aspartate. Carbamoyl phosphate + L-Aspartate <=> Orthophosphate + N-Carbamoyl-L-aspartate (R01397, EC 2.1.3.2). Catalysed by aspartate carbamoyltransferase catalytic subunit: AN480_16995.
3) N-Carbamoyl-L-aspartate <=> (S)-Dihydroorotate. (S)-Dihydroorotate + H2O <=> N-Carbamoyl-L-aspartate (R01993, EC 3.5.2.3). Catalysed by dihydroorotase: pyrC (AN480_16990).
4) (S)-Dihydroorotate <=> Orotate. (S)-Dihydroorotate + Quinone <=> Orotate + Hydroquinone (R01868, EC 1.3.5.2). Catalysed by dihydroorotate dehydrogenase: AN480_11865.
5) Orotate + 5-Phospho-alpha-D-ribose 1-diphosphate <=> Orotidine 5'-phosphate. Orotidine 5'-phosphate + Diphosphate <=> Orotate + 5-Phospho-alpha-D-ribose 1-diphosphate (R01870, EC 2.4.2.10). Catalysed by orotate phosphoribosyltransferase: AN480_24460.
6) Orotidine 5'-phosphate <=> UMP. Orotidine 5'-phosphate <=> UMP + CO2 (R00965, EC 4.1.1.23). Catalysed by orotidine-5'-phosphate decarboxylase: AN480_16970.

F420 biosynthesis, archaea (module M00378, partly present)
1) 5-Amino-6-(1-D-ribitylamino)uracil <=> 5-Amino-5-(4-hydroxybenzyl)-6-(D-ribitylimino)-5,6-dihydrouracil. 5-Amino-6-(1-D-ribitylamino)uracil + L-Tyrosine + S-Adenosyl-L-methionine <=> 5-Amino-5-(4-hydroxybenzyl)-6-(D-ribitylimino)-5,6-dihydrouracil + Iminoglycine + L-Methionine + 5'-Deoxyadenosine (R12161, EC 2.5.1.147). Catalysed by FO synthase: fbiC (AN480_07165).
2) 5-Amino-5-(4-hydroxybenzyl)-6-(D-ribitylimino)-5,6-dihydrouracil <=> 7,8-Didemethyl-8-hydroxy-5-deazariboflavin. 5-Amino-5-(4-hydroxybenzyl)-6-(D-ribitylimino)-5,6-dihydrouracil + S-Adenosyl-L-methionine <=> 7,8-Didemethyl-8-hydroxy-5-deazariboflavin + Ammonia + L-Methionine + 5'-Deoxyadenosine (R12162, EC 4.3.1.32). Catalysed by FO synthase: fbiC.
3) New starting compound: (2S)-2-Phospholactate <=> (2S)-Lactyl-2-diphospho-5'-guanosine. (2S)-2-Phospholactate + GTP <=> (2S)-Lactyl-2-diphospho-5'-guanosine + Diphosphate (R09397, EC 2.7.7.68). Catalysed by 2-phospho-L-lactate/phosphoenolpyruvate guanylyltransferase: AN480_19300.
4) (2S)-Lactyl-2-diphospho-5'-guanosine + 7,8-Didemethyl-8-hydroxy-5-deazariboflavin <=> Coenzyme F420-0. 7,8-Didemethyl-8-hydroxy-5-deazariboflavin + (2S)-Lactyl-2-diphospho-5'-guanosine <=> Coenzyme F420-0 + GMP (R09398, EC 2.7.8.28). Catalysed by LPPG:FO 2-phospho-L-lactate transferase: AN480_21440.
5) Coenzyme F420-0 <=> Coenzyme F420-1. Coenzyme F420-0 + GTP + L-Glutamate <=> Coenzyme F420-1 + GDP + Orthophosphate (R09399, EC 6.3.2.31). Catalysed by dehydro coenzyme F420 reductase / coenzyme F420-0:L-glutamate ligase / coenzyme F420-1:gamma-L-glutamate ligase: AN480_21445.
6) Coenzyme F420-1 <=> Coenzyme F420. Coenzyme F420-1 + GTP + L-Glutamate <=> Coenzyme F420 + GDP + Orthophosphate (R09400, EC 6.3.2.34). Catalysed by dehydro coenzyme F420 reductase / coenzyme F420-0:L-glutamate ligase / coenzyme F420-1:gamma-L-glutamate ligase: AN480_21445.

Thiamine biosynthesis, prokaryotes, AIR (+ DXP/glycine) => TMP/TPP (module M00895, partly present)
1) Sulfur-carrier protein <=> Adenylyl-[sulfur-carrier protein]. Reaction R07459. No gene is listed for this step.
2) Adenylyl-[sulfur-carrier protein] <=> Thiocarboxy-[sulfur-carrier protein]. Reaction R07461. No gene is listed for this step.
3) New starting compound: Glycine <=> Iminoglycine. Glycine + Oxygen <=> Iminoglycine + Hydrogen peroxide (R07463, EC 1.4.3.19). Catalysed by glycine oxidase: AN480_24270.
4) 1-Deoxy-D-xylulose 5-phosphate + Iminoglycine + Thiocarboxy-[sulfur-carrier protein] <=> 2-[(2R,5Z)-2-Carboxy-4-methylthiazol-5(2H)-ylidene]ethyl phosphate. 1-Deoxy-D-xylulose 5-phosphate + Iminoglycine + Thiocarboxy-[sulfur-carrier protein] <=> 2-[(2R,5Z)-2-Carboxy-4-methylthiazol-5(2H)-ylidene]ethyl phosphate + Sulfur-carrier protein + 2 H2O (R10247, EC 2.8.1.10). Catalysed by thiazole synthase: thiG (AN480_24260).
5) 2-[(2R,5Z)-2-Carboxy-4-methylthiazol-5(2H)-ylidene]ethyl phosphate <=> 2-(2-Carboxy-4-methylthiazol-5-yl)ethyl phosphate. Reaction R09977. No gene is listed for this step.
6) New starting compound: Aminoimidazole ribotide <=> 4-Amino-2-methyl-5-(phosphooxymethyl)pyrimidine. Aminoimidazole ribotide + S-Adenosyl-L-methionine <=> 4-Amino-2-methyl-5-(phosphooxymethyl)pyrimidine + 5'-Deoxyadenosine + L-Methionine + Formate + CO (R03472, EC 4.1.99.17). Catalysed by phosphomethylpyrimidine synthase: AN480_24160.
7) 4-Amino-2-methyl-5-(phosphooxymethyl)pyrimidine <=> 4-Amino-5-hydroxymethyl-2-methylpyrimidine diphosphate. ATP + 4-Amino-2-methyl-5-(phosphooxymethyl)pyrimidine <=> ADP + 4-Amino-5-hydroxymethyl-2-methylpyrimidine diphosphate (R04509, EC 2.7.4.7). Catalysed by hydroxymethylpyrimidine/phosphomethylpyrimidine kinase: AN480_24165.
8) 4-Amino-5-hydroxymethyl-2-methylpyrimidine diphosphate + 2-(2-Carboxy-4-methylthiazol-5-yl)ethyl phosphate <=> Thiamin monophosphate. 4-Amino-5-hydroxymethyl-2-methylpyrimidine diphosphate + 2-(2-Carboxy-4-methylthiazol-5-yl)ethyl phosphate <=> Thiamin monophosphate + Diphosphate + CO2 (R10712, EC 2.5.1.3). Catalysed by thiamine-phosphate pyrophosphorylase: AN480_24275.
9) Thiamin monophosphate <=> Thiamin diphosphate. ATP + Thiamin monophosphate <=> ADP + Thiamin diphosphate (R00617, EC 2.7.4.16). Catalysed by thiamine-monophosphate kinase: AN480_19280.

Tryptophan biosynthesis, chorismate => tryptophan (module M00023, partly present)
1) Chorismate <=> Anthranilate. Chorismate + Ammonia <=> Anthranilate + Pyruvate + H2O (R00985, EC 4.1.3.27). Catalysed by anthranilate synthase component I: AN480_15725. Alternatively: Chorismate + L-Glutamine <=> Anthranilate + Pyruvate + L-Glutamate (R00986, EC 4.1.3.27). Catalysed by anthranilate synthase component I: AN480_15725.
2) Anthranilate <=> N-(5-Phospho-D-ribosyl)anthranilate. Reaction R01073. No gene is listed for this step.
3) N-(5-Phospho-D-ribosyl)anthranilate <=> 1-(2-Carboxyphenylamino)-1-deoxy-D-ribulose 5-phosphate (R03509, EC 5.3.1.24). Catalysed by phosphoribosyl isomerase A: AN480_15755.
4) 1-(2-Carboxyphenylamino)-1-deoxy-D-ribulose 5-phosphate <=> Indoleglycerol phosphate. 1-(2-Carboxyphenylamino)-1-deoxy-D-ribulose 5-phosphate <=> Indoleglycerol phosphate + CO2 + H2O (R03508, EC 4.1.1.48). Catalysed by indole-3-glycerol phosphate synthase: AN480_15715.
5) Indoleglycerol phosphate <=> L-Tryptophan. L-Serine + Indoleglycerol phosphate <=> L-Tryptophan + D-Glyceraldehyde 3-phosphate + H2O (R02722, EC 4.2.1.20). Catalysed by tryptophan synthase alpha chain: AN480_15705; tryptophan synthase beta chain: AN480_15710.

Trehalose biosynthesis, D-glucose-1P => trehalose (module M00565, partly present)
1) D-Glucose 1-phosphate <=> ADP-glucose. Reaction R00948 (AN480_07360), as in step 3 of module M00854.
2) ADP-glucose <=> Amylose. Reaction R02421. No gene is listed for this step.
3) Amylose <=> Starch. Reaction R02110 (AN480_07935, AN480_19550), as in step 5 of module M00854.
4) Starch <=> Maltodextrin. Starch + n H2O <=> (n+1) Maltodextrin (R11261, EC 3.2.1.68). Catalysed by isoamylase: AN480_15895, AN480_20705.
5) Maltodextrin <=> 1-alpha-D-[(1->4)-alpha-D-Glucosyl](n-1)-alpha-D-glucopyranoside (R01824, EC 5.4.99.15). Catalysed by (1->4)-alpha-D-glucan 1-alpha-D-glucosylmutase: AN480_15900.
6) 1-alpha-D-[(1->4)-alpha-D-Glucosyl](n-1)-alpha-D-glucopyranoside <=> alpha,alpha-Trehalose. 1-alpha-D-[(1->4)-alpha-D-Glucosyl](n-1)-alpha-D-glucopyranoside + H2O <=> alpha,alpha-Trehalose + Maltodextrin (R11256, EC 3.2.1.141). Catalysed by maltooligosyltrehalose trehalohydrolase: AN480_15905.

Molybdenum cofactor biosynthesis, GTP => molybdenum cofactor (module M00880, partly present)
1) GTP <=> (8S)-3',8-Cyclo-7,8-dihydroguanosine 5'-triphosphate. GTP + S-Adenosyl-L-methionine + Reduced acceptor <=> (8S)-3',8-Cyclo-7,8-dihydroguanosine 5'-triphosphate + 5'-Deoxyadenosine + L-Methionine + Acceptor (R09394, EC 4.1.99.22). Catalysed by GTP 3',8-cyclase: AN480_05510.
2) (8S)-3',8-Cyclo-7,8-dihydroguanosine 5'-triphosphate <=> Precursor Z. (8S)-3',8-Cyclo-7,8-dihydroguanosine 5'-triphosphate + H2O <=> Precursor Z + Diphosphate (R11372, EC 4.6.1.17). Catalysed by cyclic pyranopterin monophosphate synthase: AN480_05485.
3) Precursor Z <=> Molybdopterin. Precursor Z + 2 Thiocarboxy-[sulfur-carrier protein] <=> Molybdopterin + 2 Sulfur-carrier protein (R09395, EC 2.8.1.12). Catalysed by molybdopterin synthase catalytic subunit: AN480_05495.
4) Molybdopterin <=> Adenylated molybdopterin. Reaction R09726. No gene is listed for this step.
5) Adenylated molybdopterin <=> Molybdoenzyme molybdenum cofactor. Adenylated molybdopterin + Molybdate <=> Molybdoenzyme molybdenum cofactor + AMP + H2O (R09735, EC 2.10.1.1). Catalysed by molybdopterin molybdotransferase: AN480_06025, AN480_24040.

Phenylalanine biosynthesis, chorismate => phenylpyruvate => phenylalanine (module M00024, partly present)
1) Chorismate <=> Prephenate (R01715, EC 5.4.99.5). Catalysed by chorismate mutase: AN480_05860, AN480_13945.
2) Prephenate <=> Phenylpyruvate. Prephenate <=> Phenylpyruvate + H2O + CO2 (R01373, EC 4.2.1.51). Catalysed by prephenate dehydratase: AN480_01005.
3) Phenylpyruvate <=> L-Phenylalanine. L-Phenylalanine + 2-Oxoglutarate <=> Phenylpyruvate + L-Glutamate (R00694, EC 2.6.1.9). Catalysed by histidinol-phosphate aminotransferase: AN480_01305, AN480_11355, AN480_15770.

Tyrosine biosynthesis, chorismate => HPP => tyrosine (module M00025, partly present)
1) Chorismate <=> Prephenate. Reaction R01715 (AN480_05860, AN480_13945), as in step 1 of module M00024.
2) Prephenate <=> 3-(4-Hydroxyphenyl)pyruvate. Prephenate + NAD+ <=> 3-(4-Hydroxyphenyl)pyruvate + CO2 + NADH + H+ (R01728, EC 1.3.1.12). Catalysed by prephenate dehydrogenase: AN480_01435.
3) 3-(4-Hydroxyphenyl)pyruvate <=> L-Tyrosine. L-Tyrosine + 2-Oxoglutarate <=> 3-(4-Hydroxyphenyl)pyruvate + L-Glutamate (R00734, EC 2.6.1.9). Catalysed by histidinol-phosphate aminotransferase: AN480_01305, AN480_11355, AN480_15770.
